One subsystem of AGORA2 Escherichia coli MS 145 7, a genome-scale metabolic model of Escherichia coli MS 145 7, version 2.01: 6 reactions and 7 genes.

reaction | equation | compartment | EC | gene rule | PMID
4 hydroxybenzoate carboxy lyase phenol forming | 4-hydroxybenzoate + H+ <-> CO2 + Phenol | cytosol | - | HMPREF9348_RS06030 | -
4-Nitrophenyl phosphate phosphohydrolase | 4-nitrophenyl phosphate(2-) + H2O -> H+ + phosphate + 4-Hydroxynitrobenzene, p-Nitrophenol | cytosol | 3.1.3.1, 3.1.3.2, 3.1.3.41 | (HMPREF9348_RS15190 or WP_001297128.1) or WP_000985552.1 | -
ATP:anthranilate N-adenylyltransferase | anthranilate + ATP <-> N-Adenylylanthranilate + Diphosphate | cytosol | - | HMPREF9348_RS08785 | -
4-aminobenzoate,NADPH:oxygen oxidoreductase (1-hydroxylating, decarboxylating) | 4-Aminobenzoate + 2 H+ + NADPH + O2 -> 4-Aminophenol + CO2 + H2O + NADP+ | cytosol | - | HMPREF9348_RS12035 | -
4-aminobenzoate,NADH:oxygen oxidoreductase (1-hydroxylating, decarboxylating) | 4-Aminobenzoate + 2 H+ + NADH + O2 -> 4-Aminophenol + CO2 + H2O + NAD+ | cytosol | - | HMPREF9348_RS12035 | -
Acylamide aminohydrolase | Benzamide + H2O -> benzoate + Ammonium | cytosol | 3.5.1.4 | HMPREF9348_RS02165 | -

Subsystem: Aminobenzoate degradation